One subsystem of Model Exported from COBRA Toolbox (emilpaulitz/PCM), a genome-scale metabolic model of an organism or community that the file does not name: 6 reactions and 4 genes.

1. AICAR transformylase, EC 2.1.2.3
   10-Formyltetrahydrofolate + 5-amino-1-(5-phospho-D-ribosyl)imidazole-4-carboxamide => 5,6,7,8-Tetrahydrofolate + 5-Formamidoimidazole-4-carboxamide ribotide  (chloroplast)
   Genes: lcl_AYRZ02000001.1_prot_PHT93336.1_1218
   KEGG R04560

2. PRAM_GAR lygase, EC 6.3.4.13
   Adenosine 5-triphosphate + Glycine + 5-phospho-beta-D-ribosylaminium => Adenosine 5-diphosphate + Orthophosphate + H+, proton + 5-phosphoribosylglycineamide  (chloroplast)
   KEGG R04144

3. MTHF_nfgar formyltransferase, EC 2.1.2.2
   10-Formyltetrahydrofolate + 5-phosphoribosylglycineamide => H+, proton + 5,6,7,8-Tetrahydrofolate + 5-phosphoribosyl-formylglycinamide  (chloroplast)
   KEGG R04325

4. FGAM_L-glutamate amido-ligase, EC 6.3.5.3
   H2O, water + Adenosine 5-triphosphate + Glutamine + 5-phosphoribosyl-formylglycinamide => Adenosine 5-diphosphate + Orthophosphate + Glutamate + H+, proton + 5-phosphoribosyl-N-formyl glycineamidine  (chloroplast)
   KEGG R04463

5. 2-Formamido-5-phospo-ribosyl acetamide cyclo-ligase, EC 6.3.3.1
   Adenosine 5-triphosphate + 5-phosphoribosyl-N-formyl glycineamidine => Adenosine 5-diphosphate + Orthophosphate + H+, proton + 5-Aminoimidazole ribonucleotide  (chloroplast)
   Genes: T459_00494 or lcl_AYRZ02000001.1_prot_PHT92612.1_494
   KEGG R04208

6. SAICAR synthetase, EC 6.3.2.6
   Adenosine 5-triphosphate + Aspartate + 5-amino-1-(5-phosphonato-D-ribosyl)imidazolium-4-carboxylate => Adenosine 5-diphosphate + Orthophosphate + 2 H+, proton + (2S)-2-[5-amino-1-(5-O-phosphonato-beta-D-ribosyl)imidazole-4-carboxamido]succinate  (chloroplast)
   Genes: T459_03062
   KEGG R04591

Subsystem: IMP synthesis